Reactions with no subsystem in Neisseria sicca
Subsystem of 490.6 (emmamglass/PATHGENN), a genome-scale metabolic model of Neisseria sicca. It holds 96 reactions and 99 genes.
Identifiers like nsi:A6J88_12630 are KEGG genes, often of other species, which seem to stand in for this genome's matching genes.

- H2S2O3 + O-Acetyl-L-serine + trdrd <=> Acetate + Sulfite + L-Cysteine + trdox + H+ in the cytosol. O3-Acetyl-L-serine acetate-lyase (adding hydrogen sulfide) (EC 2.5.1.47, 2.5.1.49), encoded by nsi:A6J88_12630 or pfla:Pflav_073950.
- 3 H2O + NADP + H2S <=> NADPH + 5 H+ + Sulfite in the cytosol. Hydrogen Sulfide Nadp Oxidoreductase, encoded by nsi:A6J88_06625 or rpc:RPC_0660 or nsi:A6J88_11925 or sse:Ssed_3767 or bmyc:DJ92_1849.
- 0.5 L-Alanine + 0.25 L-Arginine + 0.5 L-Asparagine + 0.5 L-Aspartate + 0.05 L-Cysteine + 0.25 L-Glutamine + 0.5 L-Glutamate + 0.5 Glycine + 0.05 L-Histidine + 0.5 L-Isoleucine + 0.5 L-Leucine + 0.5 L-Lysine + 0.25 L-Methionine + 0.5 L-Phenylalanine + 0.25 L-Proline + 0.5 L-Serine + 0.5 L-Threonine + 0.05 L-Tryptophan + 0.25 L-Tyrosine + 0.5 L-Valine + H2O + 20 ATP => Protein biosynthesis + 20 ADP + 20 Phosphate in the cytosol. Protein biosynthesis, no gene assigned.
- 0.4 Protein biosynthesis + 0.15 RNA transcription + 0.05 DNA replication + 0.05 Lipid + 0.2 Cofactor Pool + 20 H2O + 20 ATP => Biomass + 20 ADP + 20 Phosphate in the cytosol. Biomass Reaction, no gene assigned.
- Glycine + H+ + L-Cysteine + D-Xylulose5-phosphate + O-Acetyl-L-homoserine => 3 H2O + CO2 + NH3 + Pyruvate + Acetate + GABA + 4-Methyl-5--2-phosphoethyl-thiazole in the cytosol. thiazole phosphate synthesis (xylulose 5-phosphate), yeast-specific, no gene assigned.
- Pyruvate + H+ + Lipoamide => S-Acetyldihydrolipoamide + CO2 in the cytosol. PYRUVATEDECARB-RXN (EC 1.2.4.1), encoded by nsi:A6J88_09435.
- Pyruvate + 2-Hydroxyethyl-ThPP <=> TPP + (2S)-2-hydroxy-2-methyl-3-oxobutanoate in the cytosol. (S)-2-Acetolactate pyruvate-lyase (carboxylating) (EC 2.2.1.6), encoded by nsi:A6J88_01100 or nsi:A6J88_01095 or rub:GBA63_11955.
- 2-Oxobutyrate + 2-Hydroxyethyl-ThPP <=> TPP + 2-Aceto-2-hydroxybutanoate in the cytosol. (S)-2-Aceto-2-hydroxybutanoate pyruvate-lyase (carboxylating) (EC 2.2.1.6), encoded by nsi:A6J88_01100 or nsi:A6J88_01095 or rub:GBA63_11955.
- Pyruvate + 2-Hydroxyethyl-ThPP <=> TPP + ALCTT in the cytosol. 2-Acetolactate pyruvate-lyase (carboxylating) (EC 2.2.1.6), encoded by nsi:A6J88_01100 or nsi:A6J88_01095 or rub:GBA63_11955.
- 2 Reducedferredoxin + 2 H+ <=> 2 Oxidizedferredoxin + H2 in the cytosol. (FeFe)-hydrogenase (EC 1.12.7.2, 1.12.99.-), encoded by thg:TCELL_1277 or emi:Emin_1130.
- CO2 + H+ + Succinyl-CoA + Reducedferredoxin <=> CoA + 2-Oxoglutarate + Oxidizedferredoxin in the cytosol. 2-oxoglutarate synthase (EC 1.2.7.3), encoded by vdi:Vdis_2275.
- Neurosporene + H2 => zeta-Carotene in the cytosol. Zeta Carotene Hydrogen Donor Oxygen Oxidoreductase, encoded by mum:FCL38_01890.
- Adenosine 3-5-bisphosphate + H2O => Phosphate + AMP in the cytosol. 3'(2'),5'-BISPHOSPHATE-NUCLEOTIDASE-RXN (EC 3.1.3.7), encoded by nsi:A6J88_06405 or kst:KSMBR1_2007 or dal:Dalk_2742.
- Acyl-[acyl-carrier protein] + NADP <=> trans-2,3-Dehydroacyl-[acyl-carrier protein] + NADPH + H+ in the cytosol. 1.3.1.10-RXN (EC 1.3.1.104, 1.3.1.39), encoded by nsi:A6J88_02145.
- dTDPglucose <=> dTDP-galactose in the cytosol. dTDPglucose 4-epimerase (EC 5.1.3.2), encoded by mtho:MOTHE_c06240 or srh:BAY15_2864 or erf:FIU90_05980 or com:CMT41_10415.
- Adenylylselenate + ATP <=> 3'-Phosphoadenylylselenate + ADP + H+ in the cytosol. ATP:adenylylsulfate 3'-phosphotransferase (EC 2.7.1.25), encoded by pmob:HG718_01310 or sno:Snov_3279 or trb:HB776_07385 or taz:TREAZ_1731 or rpt:Rpal_0824 or lug:FPZ22_04235.
- N-Acetylmuramoyl-Ala + H2O <=> N-Acetyl-D-muramoate + L-Alanine in the cytosol. N-Acetylmuramoyl-Ala amidohydrolase (EC 3.5.1.28), encoded by non:NOS3756_29020 or ctae:BGI42_10525 or alh:G6N82_12095 or roc:HF520_02550 or top:TOPB45_0428 or nsi:A6J88_05380.
- Cyanoglycoside + H2O <=> Cyanohydrin + D-Glucose in the cytosol. Cyanoglycoside glucohydrolase (EC 3.2.1.21), encoded by lxy:O159_27230 or now:GBF35_11770.
- tRNA with a 3' cytidine + CTP <=> tRNA with a 3' CC + PPi + H+ in the cytosol. CTP:tRNA cytidylyltransferase (EC 2.7.7.72), encoded by bbat:Bdt_1797 or nsi:A6J88_10365.
- tRNA with a 3' CC + ATP <=> tRNA with a 3' CCA end + PPi + H+ in the cytosol. ATP:tRNA adenylyltransferase (EC 2.7.7.72), encoded by bbat:Bdt_1797 or nsi:A6J88_10365.
- L-2-Amino-4-(hydroxymethylphosphinyl)butanoate + Acetyl-CoA <=> N-Acetylphinothricin + CoA + H+ in the cytosol. acetyl-CoA:phosphinothricin N-acetyltransferase (EC 2.3.1.183), encoded by sfi:SFUL_4404.
- 2 S-Adenosyl-L-methionine + Cobalt-precorrin 6B <=> Cobalt-precorrin 8 + 2 S-Adenosyl-homocysteine + CO2 + H+ in the cytosol. precorrin-6Y C5,15-methyltransferase (decarboxylating) (EC 2.1.1.132), encoded by sip:N597_05035.
- tRNA containing 5-aminomethyl-2-thiouridine + S-Adenosyl-L-methionine <=> tRNA containing 5-methylaminomethyl-2-thiouridylate + S-Adenosyl-homocysteine + H+ in the cytosol. S-adenosyl-L-methionine:tRNA 5-methylaminomethyl-2-thiouridinemethyltransferase (EC 2.1.1.61), encoded by crz:D1345_12725.
- H2O + 2 NAD + L-Histidinol <=> 2 NADH + 3 H+ + L-Histidine in the cytosol. Histidinol dehydrogenase (EC 1.1.1.23), encoded by nsi:A6J88_06980.
- 2-Propyn-1-al + H2O + NAD <=> Propynoate + NADH + 2 H+ in the cytosol. 2-Propyn-1-al:NAD+ oxidoreductase (EC 1.2.1.3), encoded by nsi:A6J88_06175.
- N-Acetyl-beta-D-glucosamine + ATP <=> 2-acetamido-2-deoxy-1-O-phosphonato-alpha-D-glucopyranose + ADP + H+ in the cytosol. ATP:N-acetyl-D-glucosamine 1-phosphotransferase (EC 2.7.1.162), encoded by pmz:HMPREF0659_A5818 or nsi:A6J88_04345 or aak:AA2016_0761.
- Citrate <=> Isocitrate in the cytosol. Aconitate Hydratase, Glyoxysome (EC 4.2.1.3), encoded by nsi:A6J88_06895 or afa:UZ73_16120 or hyf:DTO96_101282.
- D-Glucuronyl-N-acetyl-1,3-beta-D-galactosaminylproteoglycan + UDP-N-acetyl-D-galactosamine <=> N-Acetyl-beta-D-galactosaminyl-1,4-beta-D-glucuronyl-N-acetyl-1,3- beta-D-galactosaminylproteoglycan + UDP in the cytosol. Udp-N-Acetyl-D-Galactosamine:D-Glucuronyl-N-Acetyl-1,3-Beta-D-Galactosaminylproteoglycan Beta-1,4-N-Acetylgalactosaminyltransferase (EC 2.4.1.175), encoded by this:HZT40_01845 or fbl:Fbal_0446.
- N-Acetyl-beta-D-galactosaminyl-(1->4)-beta-D- glucuronosylproteoglycan + UDPglucuronate <=> beta-D-Glucuronosyl-(1->3)-N-acetyl-beta-D-galactosaminyl-(1->4)- beta-D-glucuronosylproteoglycan + UDP in the cytosol. Alpha-D-Glucuronate:N-Acetyl-Beta-D-Galactosaminyl-(1->4)-Beta-D-Glucuronosyl-Proteoglycan 3-Beta-Glucuronosyltransferase (EC 2.4.1.226), encoded by this:HZT40_01845 or fbl:Fbal_0446.
- Selenomethionine + H2O + ATP <=> Se-Adenosylselenomethionine + Phosphate + PPi + H+ in the cytosol. Atp:L-Selenomethione S-Adenosyltransferase (EC 2.5.1.6), encoded by nsi:A6J88_00265.
- Monocarboxylic acid amide + H2O <=> Carboxylic acid + NH3 in the cytosol. Monocarboxylic acid amide amidohydrolase (EC 3.5.1.4), encoded by vei:Veis_0353 or nsi:A6J88_02270 or lagg:B0E33_10030.
- (2Z,6Z,10Z,14Z,18Z,22Z,26Z,30Z,34E,38E)-3,7,11,15,19,23,27,31,35,39,43-undecamethyltetratetraconta-2,6,10,14,18,22,26,30,34,38,42-undecaen-1-yl phosphate + UDP-glucose <=> alpha-D-Glucopyranosyl-diphospho-ditrans,octacis-undecaprenol + UMP in the cytosol. UDP-glucose:ditrans,octacis-undecaprenyl-phosphate glucose phosphotransferase (EC 2.7.8.31), encoded by saci:Sinac_5390.
- Dihydrolipoamide + NAD <=> Lipoamide + NADH + H+ in the cytosol. Dihydrolipoamide Dehydrogenase (EC 1.8.1.4), encoded by nsi:A6J88_12565 or nsi:A6J88_13640 or nsi:A6J88_09450.
- H+ + 3-Methyl-2-oxobutanoate + Lipoamide => S-(2-Methylpropionyl)-dihydrolipoamide + CO2 in the cytosol. 3-Methyl-2-Oxobutanoate:Lipoamide Oxidoreductase(Decarboxylating And Acceptor-2-Methylpropanoylating) (EC 1.2.4.4), encoded by sta:STHERM_c19760.
- 2-Oxo-3-methylvalerate + H+ + Lipoamide <=> S-(2-Methylbutanoyl)-dihydrolipoamide + CO2 in the cytosol. 2-oxoisovalerate dehydrogenase, putative / 3-methyl-2-oxobutanoate dehydrogenase, putative / branched-chain alpha-keto acid dehydrogenase E1 alpha subunit, putative (EC 1.2.4.4), encoded by sta:STHERM_c19760.
- Methanol + H2O2 => Formaldehyde + 2 H2O in the cytosol. Methanol Hydrogen Peroxide Oxidoreductase (EC 1.11.1.21, 1.11.1.6, 1.11.1.7), encoded by nsi:A6J88_00325.
- 2 GTP <=> cdiGMP + 2 PPi + 2 H+ in the cytosol. Pled (EC 2.7.7.65), encoded by ctm:Cabther_A2208 or ccro:CMC5_062170 or tjr:TherJR_1765 or chit:FW415_19480 or byl:A4V09_07895.
- NADP + 6-O-phosphonato-alpha-D-glucopyranose <=> NADPH + H+ + 6-phospho-D-glucono-1-5-lactone in the cytosol. Glucose 6-Phosphate Dehydrogenase (G6P-A) (EC 1.1.1.49), encoded by nsi:A6J88_00060.
- Vitamin K + NADH + H+ <=> Reduced Vitamin K + NAD in the cytosol. NADH:(quinone-acceptor) oxidoreductase (EC 1.6.5.2), encoded by nsi:A6J88_07345 or nsi:A6J88_01510 or esj:SJ05684_b55300 or nsi:A6J88_08805 or dat:HRM2_16600.
- Base Q + tRNA guanine <=> tRNA queuine + Guanine in the cytosol. tRNA-guanine:queuine tRNA-ribosyltransferase (EC 2.4.2.29), encoded by nsi:A6J88_06555 or psf:PSE_3210.
- Se-Methylselenocysteine + (5-L-Glutamyl)-peptide <=> 5-L-Glutamyl-Se-methylselenocysteine + Peptide in the cytosol. (5-L-Glutamyl)-Peptide:Se-Methylselenocysteine 5-Glutamyltransferase (EC 2.3.2.2), encoded by nsi:A6J88_03200.
- Leukotriene C4 + H2O <=> LTD4 + 2-Aminoglutaric acid in the cytosol. gamma-glutamyltranspeptidase family protein (EC 2.3.2.2), encoded by nsi:A6J88_03200.
- 2-Aminoglutaric acid + H+ + L-3-Cyanoalanine => gamma-Glutamyl-3-aminopropiononitrile + H2O + CO2 in the cytosol. Gamma Glutamyl Beta Aminopropiononitrile Amidohydrolase, encoded by nsi:A6J88_03200.
- O2 + L-Malate => H2O2 + Oxaloacetate in the cytosol. Malate Oxidase (EC 1.1.3.3), encoded by acti:UA75_05545 or nsi:A6J88_04340.
- Plastoquinol-9 + 2 Oxidized plastocyanin <=> Plastoquinone A + 2 Reduced plastocyanin + 2 H+ in the cytosol. Plastoquinol:oxidized-plastocyanin oxidoreductase (EC 1.10.9.1), encoded by syr:SynRCC307_0704.
- Plastoquinol-1 + 2 Oxidized plastocyanin <=> Plastoquinone-1 + 2 H+ + 2 Reduced plastocyanin in the cytosol. Plastoquinol:oxidized-plastocyanin oxidoreductase (EC 1.10.9.1), encoded by syr:SynRCC307_0704.
- [Protein]-L-serine + UDP-N-acetylglucosamine <=> [Protein]-3-O-(N-acetyl-D-glucosaminyl)-L-serine + UDP in the cytosol. UDP-N-acetyl-D-glucosamine:protein-O-beta-N-acetyl-D-glucosaminyl transferase (EC 2.4.1.255), encoded by chj:NCTC10426_01937 or acy:Anacy_3574.
- NAD + 4-(Phosphonooxy)-threonine => NADH + CO2 + 3-Amino-2-oxopropyl phosphate in the cytosol. 4-(phosphonooxy)threonine:NAD oxidoreductase (EC 1.1.1.262), encoded by nsi:A6J88_02615.
- tRNA containing cnm5s2U + H2O + O2 <=> tRNA containing 5-aminomethyl-2-thiouridine + H2O2 + Glyoxalate in the cytosol. tRNA containing 5-carboxymethylaminomethyl-2-thiouridine:oxygenoxidoreductase (EC 1.5.3.-), encoded by crz:D1345_12725.
- NADH + FAD + H+ <=> NAD + FADH2 in the cytosol. Fadh2:Nad+ Oxidoreductase (EC 1.5.1.37), encoded by nsi:A6J88_13285 or lga:LGAS_1750.
- Riboflavin + NADH + 2 H+ <=> Reduced riboflavin + NAD in the cytosol. Reduced-Riboflavin:Nad+ Oxidoreductase (EC 1.5.1.30, 1.5.1.41), encoded by nsi:A6J88_13285 or lga:LGAS_1750.
- H+ + 5 PRPP + 3 Quinolinate => 13 CO + 6 PPi + 3 Nicotinate ribonucleotide in the cytosol. Nicotinate Nucleotide Pyrophosphate Phosphoribosyltransferase Carboxylating, encoded by nsi:A6J88_13750.
- tRNA uridine + C15812 + ATP <=> tRNA containing s2U + C15811 + PPi + AMP in the cytosol. [enzyme]-S-sulfanylcysteine:tRNA-uridine sulfurtransferase(ATP-hydrolysing) (EC 2.8.1.4), encoded by nsi:A6J88_07170 or rxy:Rxyl_1354.
- ATP + D-Fructose <=> ADP + H+ + D-fructose-6-phosphate in the cytosol. Fructokinase (EC 2.7.1.1, 2.7.1.4), encoded by nsi:A6J88_12925.
- 5beta-Cholestane-3alpha,7alpha,26-triol + NAD <=> NADH + H+ + 3alpha,7alpha-Dihydroxy-5beta-cholestan-26-al in the cytosol. rxn03282 (EC 1.1.1.1), encoded by std:SPPN_10495.
- 3alpha,7alpha-Dihydroxy-5beta-cholestan-26-al + H2O + NAD <=> 3alpha,7alpha-Dihydroxy-5beta-cholestanate + NADH + 2 H+ in the cytosol. 3alpha,7alpha-Dihydroxy-5beta-cholestan-26-al:NAD+ oxidoreductase (EC 1.2.1.3), encoded by nsi:A6J88_06175.
- S-Adenosyl-L-methionine + 2 S + Protein N6-(octanoyl)lysine <=> Protein N6-(lipoyl)lysine + L-Methionine + H+ + 5'-Deoxyadenosine in the cytosol. Protein N6 Octanoyl Lysine Sulfur Sulfurtransferase, encoded by nsi:A6J88_11085.
- 2-Dehydro-D-galactonate + NADP <=> 2,5-diketo-D-gluconate + NADPH + H+ in the cytosol. 2-dehydro-L-idonate:NADP+ 5-oxidoreductase (EC 1.1.1.274), encoded by nmj:NM96_03950.
- dATP + 0.5 dCTP + TTP + 0.5 dGTP + 4 ATP + H2O => DNA replication + 4 ADP + 4 Phosphate + PPi in the cytosol. DNA replication, no gene assigned.
- H2O [extracellular] + ATP [cytosol] + 2 K+ [extracellular] + 3 Na+ [extracellular] => 2 K+ [cytosol] + 3 Na+ [cytosol] + ADP [cytosol] + Phosphate [cytosol] + H+ [cytosol]. Sodium Pump (EC 3.6.3.9, 7.2.2.l), no gene assigned.
- 0.5 CTP + 0.5 UTP + 2 ATP + 0.5 GTP + H2O => RNA transcription + 2 ADP + 2 Phosphate + PPi in the cytosol. RNA transcription, no gene assigned.
- ATP + NH3 + L-Aspartate => L-Asparagine + ADP + Phosphate + H+ in the cytosol. L-Aspartate:ammonia ligase (ADP-forming) (EC 6.3.1.4), no gene assigned.
- Glycerol-3-phosphate + Myristoyl-ACP => 1-tetradecanoyl-sn-glycerol 3-phosphate + ACP in the cytosol. glycerol-3-phosphate acyltransferase (C14:0) (EC 2.3.1.15), no gene assigned.
- 1-tetradecanoyl-sn-glycerol 3-phosphate + H+ + Myristoyl-ACP => 1,2-ditetradecanoyl-sn-glycerol 3-phosphate + ACP in the cytosol. 1-tetradecanoyl-sn-glycerol 3-phosphate O-acyltransferase (n-C14:0) (EC 2.3.1.51), no gene assigned.
- 1,2-ditetradecanoyl-sn-glycerol 3-phosphate + H2O => 1,2-Diacyl-sn-glycerol ditetradecanoyl + Phosphate + H+ in the cytosol. Phosphatidate phosphatase (n-C14:0) (EC 3.1.3.4), no gene assigned.
- UDP-glucose + 1,2-Diacyl-sn-glycerol ditetradecanoyl => UDP + Monoglucosyl-1,2 dimyristoylglycerol in the cytosol. myristoyl-UDP-glucosyltransferase (monoglucosyl), no gene assigned.
- 0.005 Phosphatidylglycerophosphate ditetradecanoyl + 0.005 Phosphatidylglycerophosphate dihexadecanoyl + 0.005 Phosphatidylglycerol dioctadecanoyl + 0.005 Diglucosyl-1,2 dimyristoylglycerol + 0.005 Monoglucosyl-1,2 dimyristoylglycerol + 0.005 Diglucosyl-1,2 dipalmitoylglycerol + 0.005 Monoglucosyl-1,2 dipalmitoylglycerol => Lipid in the cytosol. Lipid composition, no gene assigned.
- UDP-glucose + Monoglucosyl-1,2 dimyristoylglycerol => UDP + Diglucosyl-1,2 dimyristoylglycerol in the cytosol. myristoyl-UDP-glucosyltransferase (diglucosyl), no gene assigned.
- CTP + 1,2-ditetradecanoyl-sn-glycerol 3-phosphate => CDP-1,2-ditetradecanoylglycerol + PPi + H+ in the cytosol. CDP-diacylglycerol synthetase (n-C14:0) (EC 2.7.7.41), no gene assigned.
- Glycerol-3-phosphate + CDP-1,2-ditetradecanoylglycerol => CMP + Phosphatidylglycerophosphate ditetradecanoyl in the cytosol. Phosphatidylglycerol synthase (n-C14:0) (EC 2.7.8.5), no gene assigned.
- H2O + ATP + CO2 + AIR => ADP + Phosphate + 2 H+ + 5'-Phosphoribosyl-4-carboxy-5-aminoimidazole in the cytosol. phosphoribosylaminoimidazole carboxylase (ATP-dependent), no gene assigned.
- H2O + AIR => 2 Formate + 4 H+ + 4-Amino-5-phosphomethyl-2-methylpyrimidine in the cytosol. 4-amino-2-methyl-5-phosphomethylpyrimidine synthetase, no gene assigned.
- 16 NADPH + 15 H+ + Acetoacetyl-ACP + 7 Malonyl-acyl-carrierprotein- => 8 H2O + 16 NADP + 7 CO2 + 7 ACP + Octadecanoyl-ACP in the cytosol. Fatty Acid Biosynthesis (N-C18:0), no gene assigned.
- Octadecanoyl-ACP + H+ + Glycerol-3-phosphate => 1-octadecanoyl-sn-glycerol 3-phosphate + ACP in the cytosol. glycerol-3-phosphate acyltransferase (C18:0) (EC 2.3.1.15), no gene assigned.
- 1-octadecanoyl-sn-glycerol 3-phosphate + 2 H+ + Octadecanoyl-ACP => 1,2-dioctadecanoyl-sn-glycerol 3-phosphate + ACP in the cytosol. 1-octadecanoyl-sn-glycerol 3-phosphate O-acyltransferase (n-C18:0) (EC 2.3.1.51), no gene assigned.
- 1,2-dioctadecanoyl-sn-glycerol 3-phosphate + CTP => CDP-1,2-dioctadecanoylglycerol + PPi + H+ in the cytosol. CDP-diacylglycerol synthetase (n-C18:0) (EC 2.7.7.41), no gene assigned.
- Glycerol-3-phosphate + CDP-1,2-dioctadecanoylglycerol => CMP + Phosphatidylglycerophosphate dioctadecanoyl in the cytosol. Phosphatidylglycerol synthase (n-C18:0) (EC 2.7.8.5), no gene assigned.
- Phosphatidylglycerophosphate dioctadecanoyl + H2O => Phosphate + H+ + Phosphatidylglycerol dioctadecanoyl in the cytosol. phosphatidylglycerol phosphate phosphatase (n-C18:0) (EC 3.1.3.27), no gene assigned.
- O2 + 2 QH2 => 2 H2O + 2 Q in the cytosol. ubiquinol:O2 oxidoreductase (EC 1.10.3.10, 1.10.3.11), no gene assigned.
- 0.005 BIOT + 0.005 PAN + 0.005 Pyridoxol + 0.005 Folate + 0.005 Nicotinamide + 0.005 ABEE + 0.005 Riboflavin + 0.005 Thiamin + 0.005 Co2+ + 0.005 Mn2+ + 0.005 Mg + 0.005 Na+ + 0.005 Ca2+ + 0.005 Fe2+ + 0.005 K+ + 0.005 Cl- + 0.005 Acetyl-CoA + 0.0005 CoA + 0.0005 FAD + 0.005 NAD + 0.005 NADH + 0.005 NADP + 0.005 NADPH + 0.005 ATP + 0.005 ADP + 0.5 Phosphate + 0.005 PPi + 0.005 GTP + 0.005 GDP => Cofactor Pool in the cytosol. Cofactor Pool, no gene assigned.
- H+ + Glycerol-3-phosphate + Palmitoyl-CoA => CoA + 1-hexadecanoyl-sn-glycerol 3-phosphate in the cytosol. Glycerol-3-Phosphate: Acyl-Coa Acyltransferase (16:0) (EC 2.3.1.15), no gene assigned.
- 1-hexadecanoyl-sn-glycerol 3-phosphate + Palmitoyl-CoA => CoA + 1,2-dihexadecanoyl-sn-glycerol 3-phosphate in the cytosol. palmitoyl-1-acylglycerol-3-phosphate O-acyltransferase (EC 2.3.1.51), no gene assigned.
- 1,2-dihexadecanoyl-sn-glycerol 3-phosphate + H2O => 1,2-Diacyl-sn-glycerol dihexadecanoyl + Phosphate + H+ in the cytosol. Phosphatidate phosphatase (n-C16:0) (EC 3.1.3.4), no gene assigned.
- UDP-glucose + 1,2-Diacyl-sn-glycerol dihexadecanoyl => UDP + Monoglucosyl-1,2 dipalmitoylglycerol in the cytosol. palmitoyl-UDP-glucosyltransferase (monoglucosyl), no gene assigned.
- Monoglucosyl-1,2 dipalmitoylglycerol + UDP-glucose => Diglucosyl-1,2 dipalmitoylglycerol + UDP in the cytosol. palmitoyl-UDP-glucosyltransferase (diglucosyl), no gene assigned.
- CTP + 1,2-dihexadecanoyl-sn-glycerol 3-phosphate => PPi + H+ + CDP-1,2-dihexadecanoylglycerol in the cytosol. CDP-diacylglycerol synthetase (n-C16:0) (EC 2.7.7.41), no gene assigned.
- CDP-1,2-dihexadecanoylglycerol + Glycerol-3-phosphate => CMP + Phosphatidylglycerophosphate dihexadecanoyl in the cytosol. Phosphatidylglycerol synthase (n-C16:0) (EC 2.7.8.5), no gene assigned.
- 8 ATP + 8 NADPH + 8 L-Glutamate => 8 NADP + 8 PPi + 8 AMP + 8 L-Glutamate1-semialdehyde in the cytosol. Glutamyl-tRNA Reductase (EC 1.2.1.70, 6.1.1.17), no gene assigned.
- NADPH + 3 O2 + 2 L-Arginine => 2 H2O + NADP + H+ + 2 Citrulline + 2 NO in the cytosol. L-Arginine,NADPH:oxygen oxidoreductase (nitric-oxide-forming) (EC 1.14.13.39), no gene assigned.
- H2O + Nitrite + 2 Cytochrome c3+ <=> Nitrate + 3 H+ + 2 Cytochrome c2+ in the cytosol. Nitrite:(acceptor) oxidoreductase (EC 1.7.99.4), encoded by nsi:A6J88_00725 or nsi:A6J88_00645 or elp:P12B_c1661 or nsi:A6J88_00655.
- O2 + 4 H+ + 4 Cytochrome c2+ <=> 2 H2O + 4 Cytochrome c3+ in the cytosol. Cytochrome C Oxidase (EC 1.7.2.1, 1.9.3.1), encoded by hhy:Halhy_4875.
- Holo-[carboxylase] + ATP + H2CO3 <=> Carboxybiotin-carboxyl-carrier protein + ADP + Phosphate + H+ in the cytosol. biotin carboxylase (EC 6.3.4.14), encoded by nsi:A6J88_00895.
- Acetyl-CoA + Carboxybiotin-carboxyl-carrier protein <=> Malonyl-CoA + Holo-[carboxylase] in the cytosol. Acetyl-Coa Carboxylase (Biotin-Dependent) (EC 6.4.1.2), encoded by nsi:A6J88_11385 or nsi:A6J88_07060.
- 14 NADPH + Acetyl-CoA + 20 H+ + 7 Malonyl-CoA => 6 H2O + 14 NADP + 8 CoA + 7 CO2 + Palmitate in the cytosol. B-Ketoacyl Synthetase (Palmitate, N-C16:0), no gene assigned.
- 3 H2O + 3 NADPH + Selenide => 3 NADP + 10 H+ + Selenite in the cytosol. Hydrogen selenide:NADP+ oxidoreductase (EC 1.8.1.2), no gene assigned.
- 7 H+ + Selenite + 6 Reducedferredoxin => 3 H2O + Selenide + 6 Oxidizedferredoxin in the cytosol. Hydrogen-sulfide:ferredoxin oxidoreductase (EC 1.8.7.1), no gene assigned.